Fatty Acid Degradation in Listeria monocytogenes serotype 4b str. 81-0558
Subsystem of 1196159.3 (emmamglass/PATHGENN), a genome-scale metabolic model of Listeria monocytogenes serotype 4b str. 81-0558. It holds 3 reactions and 5 genes.
The model file names no subsystems; reactions are grouped by the subsystem or pathway that their identifiers have in BiGG, VMH, KEGG or MetaCyc, so a group may be only a fragment of its pathway.
Gene identifiers with a prefix, such as dex:HWD60_13890, appear to be sequence matches in KEGG and can belong to other species.

- Crotonyl-CoA + H2O ⇌ (S)-3-Hydroxybutyryl-CoA in the cytosol. Probable Enoyl-Coa Hydratase/Isomerase (EC 4.2.1.-, 4.2.1.17, 4.2.1.55), encoded by dex:HWD60_13890.
- 1-Alcohol + NAD ⇌ RCHO + NADH + H+ in the cytosol. primary_alcohol:NAD+ oxidoreductase (EC 1.1.1.1, 1.1.1.71), encoded by reh:H16_B1699 or btw:BF38_4662 or lmf:LMOf2365_1656.
- 2 Acetyl-CoA ⇌ CoA + Acetoacetyl-CoA in the cytosol. Acetyl-Coa C-Acyltransferase, Putative / 3-Ketoacyl-Coa Thiolase, Putative (EC 2.3.1.9), encoded by lmf:LMOf2365_1433.

Genes: dex:HWD60_13890, reh:H16_B1699, btw:BF38_4662, lmf:LMOf2365_1656, lmf:LMOf2365_1433